One subsystem of Lyngbya_aestuarii_BL_J01_net_KBase_model (jackmeersman/ComputationalBiologyResearch), a genome-scale metabolic model of Lyngbya aestuarii: 15 reactions and 59 genes.
The model file names no subsystems; reactions are grouped by the subsystem or pathway that their identifiers have in BiGG, VMH, KEGG or MetaCyc, so a group may be only a fragment of its pathway.

- NADP + Tetrahydrobiopterin <-> NADPH + H+ + 6-Lactoyl-5,6,7,8-tetrahydropterin in the cytosol_0. Tetrahydrobiopterin:NADP+ oxidoreductase (EC 1.1.1.153), encoded by ((kb|g.210635.CDS.989)) or ((kb|g.210635.CDS.989)).
- NADP + 6-Lactoyl-5,6,7,8-tetrahydropterin <-> NADPH + H+ + 6-Pyruvoyltetrahydropterin in the cytosol_0. 6-Lactoyl-5,6,7,8-tetrahydropterin:NADP+ 2'-oxidoreductase (EC 1.1.1.153, 1.1.1.220), encoded by ((kb|g.210635.CDS.989)) or ((kb|g.210635.CDS.989)).
- 7,8-Dihydroneopterin 3'-triphosphate <-> Triphosphate + 6-Pyruvoyltetrahydropterin in the cytosol_0. 2 amino 4 hydroxy 6 erythro 1 2 3 trihydroxypropyl dihydropteridine triphosphate lyase (EC 4.2.3.12), encoded by kb|g.210635.CDS.2532.
- L-Glutamine + Chorismate <-> L-Glutamate + ADC in the cytosol_0. chorismate:L-glutamine aminotransferase (EC 2.6.1.85), encoded by ((kb|g.210635.CDS.5906 or kb|g.210635.CDS.5627)) or ((kb|g.210635.CDS.5627 or kb|g.210635.CDS.5906 or kb|g.210635.CDS.1222)).
- ATP + L-Glutamate + Dihydropteroate -> ADP + Phosphate + H+ + Dihydrofolate in the cytosol_0. 7,8-dihydropteroate:L-glutamate ligase (ADP-forming) (EC 6.3.2.12, 6.3.2.17), encoded by (kb|g.210635.CDS.1778) and (kb|g.210635.CDS.1778).
- ATP + L-Glutamate + Tetrahydrofolate -> ADP + Phosphate + H+ + THF-L-glutamate in the cytosol_0. Tetrahydrofolate:L-glutamate gamma-ligase (ADP-forming) (EC 6.3.2.17), encoded by (kb|g.210635.CDS.1778) and (kb|g.210635.CDS.1778).
- H2O + GTP -> Formamidopyrimidine nucleoside triphosphate in the cytosol_0. GTP 8 9 hydrolase (EC 3.5.4.16), encoded by kb|g.210635.CDS.3898 or kb|g.210635.CDS.995.
- H2O + Formamidopyrimidine nucleoside triphosphate <-> Formate + H+ + 2,5-Diaminopyrimidine nucleoside triphosphate in the cytosol_0. formamidopyrimidine nucleoside triphosphate amidohydrolase (EC 3.5.4.16), encoded by kb|g.210635.CDS.3898 or kb|g.210635.CDS.995.
- 2,5-Diaminopyrimidine nucleoside triphosphate <-> 2,5-Diamino-6-(5'-triphosphoryl-3',4'-trihydroxy-2'-oxopentyl)- amino-4-oxopyrimidine in the cytosol_0. 2 5 Diaminopyrimidine nucleoside triphosphate mutase (EC 3.5.4.16), encoded by kb|g.210635.CDS.995 or kb|g.210635.CDS.3898.
- 2,5-Diamino-6-(5'-triphosphoryl-3',4'-trihydroxy-2'-oxopentyl)- amino-4-oxopyrimidine -> H2O + 7,8-Dihydroneopterin 3'-triphosphate in the cytosol_0. 2 Amino 4 hydroxy 6 erythro 1 2 3 trihydroxypropyl dihydropteridine triphosphate hydrolase (EC 3.5.4.16), encoded by kb|g.210635.CDS.995 or kb|g.210635.CDS.3898.
- 3 H2O + 7,8-Dihydroneopterin 3'-triphosphate -> 3 Phosphate + 3 H+ + Dihydroneopterin in the cytosol_0. 2 Amino 4 hydroxy 6 erythro 1 2 3 trihydroxypropyl dihydropteridine triphosphate phosphohydrolase alkaline optimum (EC 3.1.3.1), encoded by kb|g.210635.CDS.276 or kb|g.210635.CDS.1471 or kb|g.210635.CDS.3871 or kb|g.210635.CDS.1114 or kb|g.210635.CDS.4846 or kb|g.210635.CDS.4900 or kb|g.210635.CDS.4967 or kb|g.210635.CDS.5125 or kb|g.210635.CDS.4207 or kb|g.210635.CDS.397 or kb|g.210635.CDS.4804 or kb|g.210635.CDS.2190 or kb|g.210635.CDS.346 or kb|g.210635.CDS.5158 or kb|g.210635.CDS.5220 or kb|g.210635.CDS.4511 or kb|g.210635.CDS.3890 or kb|g.210635.CDS.3025 or kb|g.210635.CDS.2280 or kb|g.210635.CDS.5310 or kb|g.210635.CDS.5959 or kb|g.210635.CDS.5032 or kb|g.210635.CDS.2264 or kb|g.210635.CDS.585 or kb|g.210635.CDS.4497 or kb|g.210635.CDS.5957 or kb|g.210635.CDS.4954 or kb|g.210635.CDS.5405 or kb|g.210635.CDS.2245 or kb|g.210635.CDS.957 or kb|g.210635.CDS.2798 or kb|g.210635.CDS.1485 or kb|g.210635.CDS.4540 or kb|g.210635.CDS.5860 or kb|g.210635.CDS.2032 or kb|g.210635.CDS.5376 or kb|g.210635.CDS.5046 or kb|g.210635.CDS.4259 or kb|g.210635.CDS.5179 or kb|g.210635.CDS.3613 or kb|g.210635.CDS.3824 or kb|g.210635.CDS.5227 or kb|g.210635.CDS.458.
- Dihydroneopterin <-> Glycolaldehyde + 6-hydroxymethyl dihydropterin in the cytosol_0. 2 amino 4 hydroxy 6 D erythro 1 2 3 trihydroxypropyl 7 8 dihydropteridine glycolaldehyde lyase (EC 4.1.2.25), encoded by kb|g.210635.CDS.2272.
- ATP + 6-hydroxymethyl dihydropterin <-> AMP + H+ + 2-Amino-4-hydroxy-6-hydroxymethyl-7-8-dihydropteridinediphosphate in the cytosol_0. ATP 2 amino 4 hydroxy 6 hydroxymethyl 7 8 dihydropteridine 6 pyrophosphotransferase (EC 2.7.6.3), encoded by kb|g.210635.CDS.2332 or kb|g.210635.CDS.820 or kb|g.210635.CDS.2474 or kb|g.210635.CDS.667 or kb|g.210635.CDS.5090 or kb|g.210635.CDS.3670.
- ABEE + 2-Amino-4-hydroxy-6-hydroxymethyl-7-8-dihydropteridinediphosphate -> PPi + H+ + Dihydropteroate in the cytosol_0. 2 amino 4 hydroxy 6 hydroxymethyl 7 8 dihydropteridine diphosphate 4 aminobenzoate 2 amino 4 hydroxydihydropteridine 6 methenyltransferase (EC 2.5.1.15), encoded by kb|g.210635.CDS.5740.
- ABEE + 6-hydroxymethyl dihydropterin <-> H2O + Dihydropteroate in the cytosol_0. 2 amino 4 hydroxy 6 hydroxymethyl 7 8 dihydropteridine 4 aminobenzoate 2 amino 4 hydroxydihydropteridine 6 methenyltransferase (EC 2.5.1.15), encoded by kb|g.210635.CDS.5740.

Subsystem: Folate biosynthesis